Phenylalanine metabolism in Bacteroides sp 14 A
Subsystem of AGORA2 Bacteroides sp 14 A, a genome-scale metabolic model of Bacteroides sp 14 A, version 2.01. It holds 10 reactions and 11 genes.

reaction | equation | compartment | EC | gene rule | PMID
DDPA: 3-deoxy-D-arabino-heptulosonate 7-phosphate synthetase | D-Erythrose 4-phosphate + H2O + Phosphoenolpyruvate => 2-Dehydro-3-deoxy-D-arabino-heptonate 7-phosphate + phosphate | cytosol | 4.1.2.15 | unknown gene and (K429_RS0102330 or K429_RS0105845) and unknown gene | -
DHQS: 3-dehydroquinate synthase | 2-Dehydro-3-deoxy-D-arabino-heptonate 7-phosphate => 3-Dehydroquinate + phosphate | cytosol | 4.2.3.4 | K429_RS0116510 | -
DHQTi: 3-dehydroquinate dehydratase, irreversible | 3-Dehydroquinate => 3-Dehydroshikimate + H2O | cytosol | 4.2.1.10 | K429_RS0112230 | -
SHK3Dr: shikimate dehydrogenase | 3-Dehydroshikimate + H+ + NADPH <=> NADP+ + Shikimate | cytosol | 1.1.1.25 | K429_RS0117780 | -
SHKK: shikimate kinase | ATP + Shikimate => ADP + H+ + Shikimate 5-phosphate | cytosol | 2.7.1.71 | K429_RS0108805 | -
PSCVT: 3-phosphoshikimate 1-carboxyvinyltransferase | Phosphoenolpyruvate + Shikimate 5-phosphate <=> 5-O-(1-Carboxyvinyl)-3-phosphoshikimate + phosphate | cytosol | 2.5.1.19 | K429_RS0116405 | -
CHORS: chorismate synthase | 5-O-(1-Carboxyvinyl)-3-phosphoshikimate => chorismate + phosphate | cytosol | 4.2.3.5 | K429_RS0103335 | -
LARGNAT: L-arogenate:2-oxoglutarate aminotransferase | L-Arogenate + Oxaloacetate <=> L-aspartate + Prephenate | cytosol | 2.6.1.57 | K429_RS0102335 | -
PPNDH: prephenate dehydratase | H+ + Prephenate => CO2 + H2O + keto-phenylpyruvate | cytosol | 4.2.1.51 | K429_RS0102340 | -
PHETA1: Phenylalanine Transaminase | 2-Oxoglutarate + L-phenylalanine <=> L-glutamate + keto-phenylpyruvate | cytosol | 2.6.1.1, 2.6.1.42, 2.6.1.5, 2.6.1.57, 2.6.1.58, 2.6.1.9 | K429_RS0102335 or (unknown gene and K429_RS0106445) | -